One subsystem of AGORA2 Streptococcus pneumoniae 2070425, a genome-scale metabolic model of Streptococcus pneumoniae 2070425, version 2.01: 9 reactions and 11 genes.

- L-alanine + H2O + NAD+ -> H+ + NADH + Ammonium + Pyruvate in the cytosol. L-alanine dehydrogenase (EC 1.4.1.1), encoded by 914133.3.852.peg or 914133.3.853.peg or 914133.3.854.peg.
- L-alanine <-> D-alanine in the cytosol. Alanine Racemase (EC 5.1.1.1), encoded by 914133.3.1544.peg. Rhea 20252; KEGG R00401; MetaNetX MNXR95693.
- 2 D-alanine + ATP -> ADP + D-Alanyl-D-alanine + H+ + phosphate in the cytosol. D-alanine--D-alanine ligase (EC 6.3.2.4), no gene assigned. MetaNetX MNXR614.
- N(omega)-(L-Arginino)succinate <-> L-arginine + Fumarate in the cytosol. Argininosuccinate Lyase (EC 4.3.2.1), encoded by 914133.3.100_26.peg or 914133.3.47_25.peg. Rhea 24023; KEGG R01086; MetaNetX MNXR95948.
- L-aspartate + ATP + L-citrulline -> AMP + N(omega)-(L-Arginino)succinate + H+ + Diphosphate in the cytosol. Argininosuccinate Synthase (EC 6.3.4.5), encoded by 914133.3.99_23.peg. Rhea 10935; KEGG R01954; MetaNetX MNXR95949.
- L-aspartate + ATP + L-glutamine + H2O -> AMP + L-asparagine + L-glutamate + H+ + Diphosphate in the cytosol. Asparagine Synthase (Glutamine-Hydrolysing) (EC 6.3.5.4), encoded by 914133.3.139_11.peg. Rhea 12231; KEGG R00578; MetaNetX MNXR96059.
- L-asparagine + H2O -> L-aspartate + Ammonium in the cytosol. L-Asparagine Amidohydrolase / Cyanoamino Acid Metabolism / Nitrogen Metabolism Ec:3.5.1.1 Ec:3.5.1.38, encoded by 914133.3.1834_15.peg. MetaNetX MNXR81754.
- L-aspartate + ATP + Ammonium -> AMP + L-asparagine + H+ + Diphosphate in the cytosol. asparagine synthetase (EC 6.3.1.1), encoded by 914133.3.1806.peg. MetaNetX MNXR81756.
- 2-Oxoglutarate + L-aspartate <-> L-glutamate + Oxaloacetate in the cytosol. Aspartate Transaminase (EC 2.6.1.1), encoded by 914133.3.1435.peg. Rhea 21827; KEGG R00355; MetaNetX MNXR96079.

Genes: 914133.3.852.peg, 914133.3.853.peg, 914133.3.854.peg, 914133.3.1544.peg, 914133.3.100_26.peg, 914133.3.47_25.peg, 914133.3.99_23.peg, 914133.3.139_11.peg, 914133.3.1806.peg, 914133.3.1435.peg, 914133.3.1834_15.peg

Subsystem: Alanine and aspartate metabolism